Glycolysis / Gluconeogenesis in Flavonifractor sp. 2789STDY5834895 & sp. 2789STDY5834937 /  [Clostridium] sp. 2789STDY5608878 (metagenomic species pangenome msp_0977)
Subsystem of Gut microbiome atlas model msp_0977, a genome-scale metabolic model of Flavonifractor sp. 2789STDY5834895 & sp. 2789STDY5834937 /  [Clostridium] sp. 2789STDY5608878 (metagenomic species pangenome msp_0977). It holds 17 reactions.
The model file names no subsystems; reactions are grouped by the subsystem or pathway that their identifiers have in BiGG, VMH, KEGG or MetaCyc, so a group may be only a fragment of its pathway.

- ATP + Oxaloacetate + H+ -> ADP + CO2 + Phosphoenolpyruvate in the cytosol. ATP:oxaloacetate carboxy-lyase (transphosphorylating) (EC 4.1.1.49), no gene assigned.
- ADP + Phosphoenolpyruvate -> ATP + Pyruvate in the cytosol. ATP:pyruvate O2-phosphotransferase (EC 2.7.1.40), no gene assigned.
- Pyruvate + TPP + H+ -> CO2 + 2-Hydroxyethyl-ThPP in the cytosol. pyruvate:thiamin diphosphate acetaldehydetransferase (EC 1.2.4.1, 2.2.1.6, 4.1.1.1), no gene assigned.
- NADH + Pyruvate + H+ -> NAD + L-Lactate in the cytosol. (S)-Lactate:NAD+ oxidoreductase (EC 1.1.1.27), no gene assigned.
- CoA + Pyruvate + 2 Oxidizedferredoxin -> CO2 + Acetyl-CoA + 2 H+ + 2 Reducedferredoxin in the cytosol. pyruvate:ferredoxin 2-oxidoreductase (CoA-acetylating) (EC 1.2.7.1), no gene assigned.
- Acetyl-CoA + Dihydrolipoamide <-> CoA + S-Acetyldihydrolipoamide in the cytosol. acetyl-CoA:enzyme N6-(dihydrolipoyl)lysine S-acetyltransferase (EC 2.3.1.12), no gene assigned.
- 2-Phospho-D-glycerate <-> H2O + Phosphoenolpyruvate in the cytosol. 2-Phospho-D-glycerate hydro-lyase (EC 4.2.1.11), no gene assigned.
- NAD + Ethanol <-> NADH + H+ + Acetaldehyde in the cytosol. Ethanol:NAD+ oxidoreductase (EC 1.1.1.1, 1.1.1.71), no gene assigned.
- H2O + NAD + Acetaldehyde -> NADH + Acetate + 2 H+ in the cytosol. Acetaldehyde:NAD+ oxidoreductase (EC 1.2.1.3, 1.2.1.5), no gene assigned.
- Glucose-1-phosphate <-> D-glucose-6-phosphate in the cytosol. alpha-D-Glucose 1-phosphate 1,6-phosphomutase (EC 5.4.2.2, 5.4.2.5), no gene assigned.
- D-glucose-6-phosphate <-> beta-D-Glucose 6-phosphate in the cytosol. alpha-D-Glucose 6-phosphate ketol-isomerase (EC 5.1.3.15, 5.3.1.9), no gene assigned.
- beta-D-Glucose 6-phosphate <-> D-fructose-6-phosphate in the cytosol. beta-D-Glucose 6-phosphate ketol-isomerase (EC 5.3.1.9), no gene assigned.
- Glyceraldehyde3-phosphate <-> Glycerone-phosphate in the cytosol. D-Glyceraldehyde-3-phosphate ketol-isomerase (EC 5.3.1.1), no gene assigned.
- NAD + Phosphate + Glyceraldehyde3-phosphate <-> NADH + 1,3-Bisphospho-D-glycerate in the cytosol. D-Glyceraldehyde-3-phosphate:NAD+ oxidoreductase(phosphorylating) (EC 1.2.1.12, 1.2.1.13, 1.2.1.59), no gene assigned.
- ADP + 1,3-Bisphospho-D-glycerate -> ATP + H+ + 3-Phosphoglycerate in the cytosol. ATP:3-phospho-D-glycerate 1-phosphotransferase (EC 2.7.2.3), no gene assigned.
- 2-Phospho-D-glycerate <-> 3-Phosphoglycerate in the cytosol. 2-Phospho-D-glycerate 2,3-phosphomutase (EC 5.4.2.1, 5.4.2.4), no gene assigned.
- D-Glucose <-> beta-D-Glucose in the cytosol. alpha-D-Glucose 1-epimerase (EC 5.1.3.3), no gene assigned.